Bacteria_sp_5 (MetabioinfomicsLab/Sanguineti_2025_code): ubiquinol-9 biosynthesis (eukaryotic)
Organism: an organism or community that the file does not name
4 reactions and 1 gene.

- S-Adenosyl-L-methionine + 3-Demethylubiquinone-9 <-> S-Adenosyl-homocysteine + Ubiquinone-9 in the cytosol. S-adenosyl-L-methionine:2-nonaprenyl-3-methyl-5-hydroxy-6-methoxy-1,4-benzoquinone 3-O-methyltransferase (EC 2.1.1.64), encoded by mca_mca_bin_89263_contig_1152_1674_550.
- S-Adenosyl-L-methionine + 2-Octaprenyl-3-methyl-5-hydroxy-6-methoxy-1,4-benzoquinol <-> H+ + S-Adenosyl-homocysteine + Ubiquinol-8 in the cytosol. 5-demethylubiquinone-8 methyltransferase (EC 2.1.1.64), encoded by mca_mca_bin_89263_contig_1152_1674_550.
- S-Adenosyl-L-methionine + 2-Octaprenyl-3-methyl-5-hydroxy-6-methoxy-1,4-benzoquinone <-> H+ + S-Adenosyl-homocysteine + Ubiquinone-8 in the cytosol. 3-demethylubiquinone-9 3-o-methyltransferase (EC 2.1.1.64), encoded by mca_mca_bin_89263_contig_1152_1674_550.
- S-Adenosyl-L-methionine + 2-Polyprenyl-3-methyl-5-hydroxy-6-methoxy-1,4-benzoquinone <-> H+ + S-Adenosyl-homocysteine + Q in the cytosol. R08781 (EC 2.1.1.64), encoded by mca_mca_bin_89263_contig_1152_1674_550.